Rhizobium leguminosarum 3841 bacteroid (CarolinSchulte/bacteroid-metabolism): Valine, leucine, isoleucine metabolism
Organism: Rhizobium leguminosarum
17 reactions and 10 genes.

1. leucine aminotransferase, EC 2.6.1.6
   2-Oxoglutarate + L-Leucine ⇌ L-Glutamate + 4MOP  (cytosol_0)
   Genes: RL_RS06915 or RL_RS16495
   Note: IlvE and IlvE1 identified in bacteroid proteome

2. valine aminotransferase, EC 2.6.1.6
   2-Oxoglutarate + L-Valine ⇌ L-Glutamate + 3-Methyl-2-oxobutanoate  (cytosol_0)
   Genes: RL_RS06915 or RL_RS16495
   Note: IlvE and IlvE1 identified in bacteroid proteome

3. isoleucine aminotransferase, EC 2.6.1.42
   2-Oxoglutarate + L-Isoleucine ⇌ L-Glutamate + 3MOP  (cytosol_0)
   Genes: RL_RS06915 or RL_RS16495
   Note: IlvE and IlvE1 identified in bacteroid proteome

4. 2-isopropylmalate synthase, EC 2.3.3.13
   H2O + Acetyl-CoA + 3-Methyl-2-oxobutanoate → CoA + H+ + 2-Isopropylmalate  (cytosol_0)
   Genes: RL_RS18090
   Note: LeuA1 identified in bacteroid proteome

5. 2-isopropylmalate isomerase, EC 4.2.1.33
   2-Isopropylmalate ⇌ H2O + 2-Isopropylmaleate  (cytosol_0)
   Genes: RL_RS23465 or RL_RS24210
   Note: Both proteins identified in bacteroid proteome

6. 3-Isopropylmalate hydro-lyase, EC 4.2.1.33
   3-Isopropylmalate ⇌ H2O + 2-Isopropylmaleate  (cytosol_0)
   Genes: RL_RS23465 or RL_RS24210
   Note: Both proteins identified in bacteroid proteome

7. 2,3-Dihydroxy-3-methylbutanoate hydro-lyase, EC 4.2.1.9
   2,3-Dihydroxy-isovalerate → H2O + 3-Methyl-2-oxobutanoate  (cytosol_0)
   Genes: RL_RS09390
   Note: IlvD1 identified in bacteroid proteome

8. acetolactate methylmutase, EC 5.4.99.3
   ALCTT ⇌ 2-Oxo-3-hydroxyisovalerate  (cytosol_0)
   Genes: RL_RS16515
   Note: IlvC identified in bacteroid proteome

9. (R)-2-3-dihydroxy-3-methylbutanoate oxidoreductase, EC 1.1.1.86
   NADP + 2,3-Dihydroxy-isovalerate ⇌ NADPH + H+ + 2-Oxo-3-hydroxyisovalerate  (cytosol_0)
   Genes: RL_RS16515
   Note: IlvC identified in bacteroid proteome

10. 3-isopropylmalate dehydrogenase, EC 1.1.1.85
   NAD + 3-Isopropylmalate ⇌ NADH + H+ + 2-isopropyl-3-oxosuccinate  (cytosol_0)
   Genes: RL_RS24220
   Note: LeuB identified in bacteroid proteome

11. 2-Oxo-4-methyl-3-carboxypentanoate decarboxylation, EC 1.1.1.85
   H+ + 2-isopropyl-3-oxosuccinate → CO2 + 4MOP  (cytosol_0)
   Genes: none (spontaneous)

12. (S)-2-aceto-2-hydroxybutanoate reductoisomerase reaction 2, EC 1.1.1.86
   NADP + 2,3-Dihydroxy-3-methylvalerate ⇌ NADPH + H+ + (R)-3-Hydroxy-3-methyl-2-oxopentanoate  (cytosol_0)
   Genes: RL_RS16515
   Note: IlvC identified in bacteroid proteome

13. (S)-2-aceto-2-hydroxybutanoate reductoisomerase reaction 1, EC 1.1.1.86
   2-Aceto-2-hydroxybutanoate ⇌ (R)-3-Hydroxy-3-methyl-2-oxopentanoate  (cytosol_0)
   Genes: RL_RS16515
   Note: IlvC identified in bacteroid proteome

14. (R)-2-3-dihydroxy-3-methylpentanoate dehydratase, EC 4.2.1.9
   2,3-Dihydroxy-3-methylvalerate → H2O + 3MOP  (cytosol_0)
   Genes: RL_RS09390
   Note: IlvD1 identified in bacteroid proteome

15. acetolactone synthease - thiamine diphosphate acetaldehyde transferase, EC 2.2.1.6
   Pyruvate + TPP + H+ → CO2 + 2-Hydroxyethyl-ThPP  (cytosol_0)
   Genes: RL_RS16715 and RL_RS16710
   Note: IlvI and IlvH identified in bacteroid proteome; insertions in ilvH detrimental for bacteroids according to Wheatley et al. (submitted)

16. acetolactate synthase, EC 2.2.1.6
   TPP + ALCTT ⇌ Pyruvate + 2-Hydroxyethyl-ThPP  (cytosol_0)
   Genes: RL_RS16715 and RL_RS16710
   Note: IlvI and IlvH identified in bacteroid proteome

17. (S)-2-aceto-2-hydroxybutanoate synthase, EC 2.2.1.6
   2-Oxobutyrate + 2-Hydroxyethyl-ThPP ⇌ TPP + 2-Aceto-2-hydroxybutanoate  (cytosol_0)
   Genes: RL_RS16715 and RL_RS16710
   Note: IlvI and IlvH identified in bacteroid proteome

Genes: RL_RS16715, RL_RS16710, RL_RS06915, RL_RS16495, RL_RS09390, RL_RS18090, RL_RS16515, RL_RS23465, RL_RS24210, RL_RS24220